SRR9221938.asm1 (Gibbons-Lab/2021_microbiome_course_data): Fructose and mannose metabolism
Organism: an organism or community that the file does not name
7 reactions and 9 genes.
The model file names no subsystems; reactions are grouped by the subsystem or pathway that their identifiers have in BiGG, VMH, KEGG or MetaCyc, so a group may be only a fragment of its pathway.

- ATP + D-Galactose → ADP + D-Galactose 6-phosphate + H+ in the cytosol. A6PAG, no gene assigned.
- ATP + Beta D-Galactose → ADP + D-Galactose 6-phosphate + H+ in the cytosol. A6PAG2, no gene assigned.
- CTP + D-Fructose 6-phosphate → CDP + D-Fructose 1,6-bisphosphate + H+ in the cytosol. CD6P, encoded by k141_167_117 or k141_167_119.
- D-Fructose 1-phosphate ⇌ Dihydroxyacetone phosphate + D-Glyceraldehyde in the cytosol. D Fructose 1 phosphate D glyceraldehyde 3 phosphate lyase (EC 4.1.2.13), encoded by k141_167_116 or k141_247_4.
- D-Fructose 6-phosphate + ITP → D-Fructose 1,6-bisphosphate + H+ + IDP in the cytosol. ID6P, encoded by k141_167_117 or k141_167_119.
- NAD+ + D-Sorbitol → D-Fructose + H+ + NADH in the cytosol. D sorbitol dehydrogenase  D fructose producing (EC 1.1.1.14, 1.1.1.15), encoded by k141_147_17 or k141_175_37 or k141_204_34 or k141_204_45 or k141_31_6.
- D-Fructose 6-phosphate + UTP → D-Fructose 1,6-bisphosphate + H+ + UDP in the cytosol. UTP:D-fructose-6-phosphate 1-phosphotransferase EC:2.7.1.11, encoded by k141_167_117 or k141_167_119.

Genes: k141_167_117, k141_167_119, k141_167_116, k141_247_4, k141_147_17, k141_175_37, k141_204_34, k141_204_45, k141_31_6